Pathway: Arginine biosynthesis - Saccharolobus islandicus M.16.4
KEGG pathway sid00220
Organism: Saccharolobus islandicus M.16.4 (Prokaryotes > Archaea > Thermoproteota > Saccharolobus)
The steps and any description are KEGG's general ones. This genome's genes are matched to them by orthology.
Class: Metabolism > Amino acid metabolism

## Ornithine biosynthesis, mediated by LysW, glutamate => ornithine (module M00763, complete in this genome)
1. L-Glutamate => LysW-L-glutamate. L-Glutamate + alpha-Aminoadipate carrier protein LysW + ATP <=> LysW-L-glutamate + ADP + Orthophosphate (R10929, EC 6.3.2.60). Catalysed by glutamate---[amino group carrier protein] ligase: M164_1489.
2. LysW-L-glutamate => LysW-L-glutamyl 5-phosphate. LysW-L-glutamate + ATP <=> LysW-L-glutamyl 5-phosphate + ADP (R10930, EC 2.7.2.19). Catalysed by [amino group carrier protein]-L-2-aminoadipate/L-glutamate 6-kinase: M164_1989.
3. LysW-L-glutamyl 5-phosphate => LysW-L-glutamate 5-semialdehyde. LysW-L-glutamyl 5-phosphate + NADPH + H+ <=> LysW-L-glutamate 5-semialdehyde + NADP+ + Orthophosphate (R10931, EC 1.2.1.106). Catalysed by [amino group carrier protein]-6-phospho-L-2-aminoadipate/5-phospho-L-glutamate reductase: M164_1990.
4. LysW-L-glutamate 5-semialdehyde => LysW-L-ornithine. LysW-L-glutamate 5-semialdehyde + L-Glutamate <=> LysW-L-ornithine + 2-Oxoglutarate (R10932, EC 2.6.1.-). Catalysed by [amino-group carrier protein]-gamma-(L-lysyl/L-ornithyl)-L-glutamate aminotransferase: M164_1985.
5. LysW-L-ornithine => L-Ornithine. LysW-L-ornithine + H2O <=> L-Ornithine + alpha-Aminoadipate carrier protein LysW (R10933, EC 3.5.1.132). Catalysed by [amino group carrier protein]-lysine/ornithine hydrolase: M164_1984.

## Arginine biosynthesis, ornithine => arginine (module M00844, complete in this genome)
1. Carbamoyl phosphate + L-Ornithine => L-Citrulline. Carbamoyl phosphate + L-Ornithine <=> Orthophosphate + L-Citrulline (R01398, EC 2.1.3.3). Catalysed by ornithine carbamoyltransferase: M164_1327.
2. L-Citrulline + L-Aspartate => N-(L-Arginino)succinate. ATP + L-Citrulline + L-Aspartate <=> AMP + Diphosphate + N-(L-Arginino)succinate (R01954, EC 6.3.4.5). Catalysed by argininosuccinate synthase: M164_1493.
3. N-(L-Arginino)succinate => L-Arginine + Fumarate. N-(L-Arginino)succinate <=> Fumarate + L-Arginine (R01086, EC 4.3.2.1). Catalysed by argininosuccinate lyase: M164_1492.

## Ornithine-ammonia cycle (module M00978, partly present)
1. Ammonia => L-Glutamine. ATP + L-Glutamate + Ammonia <=> ADP + Orthophosphate + L-Glutamine (R00253, EC 6.3.1.2). Catalysed by glutamine synthetase: M164_1784, M164_0250, M164_2732.
2. L-Glutamine => Carbamoyl phosphate. 2 ATP + L-Glutamine + HCO3- + H2O <=> 2 ADP + Orthophosphate + L-Glutamate + Carbamoyl phosphate (R00575, EC 6.3.5.5). Catalysed by carbamoyl-phosphate synthase large subunit: M164_1490; carbamoyl-phosphate synthase small subunit: M164_1491.
3. Carbamoyl phosphate => L-Citrulline. Reaction R01398 (M164_1327), as in step 1 of module M00844.
4. L-Citrulline => N-(L-Arginino)succinate. Reaction R01954 (M164_1493), as in step 2 of module M00844.
5. N-(L-Arginino)succinate => L-Arginine. Reaction R01086 (M164_1492), as in step 3 of module M00844.
6. L-Arginine => CO2 + Ammonia. Reaction R13308. No gene is listed for this step.

## Further reactions
* L-Glutamate <=> Ammonia. L-Glutamate + NAD+ + H2O <=> 2-Oxoglutarate + Ammonia + NADH + H+ (R00243, EC 1.4.1.3). Catalysed by glutamate dehydrogenase (NAD(P)+): M164_0729, M164_0954.
* L-Glutamate <=> Ammonia. L-Glutamate + NADP+ + H2O <=> 2-Oxoglutarate + Ammonia + NADPH + H+ (R00248, EC 1.4.1.3). Catalysed by glutamate dehydrogenase (NAD(P)+): M164_0729, M164_0954.
* L-Arginine <=> L-Citrulline. L-Arginine + H2O <=> L-Citrulline + Ammonia (R00552, EC 3.5.3.6). Catalysed by arginine deiminase: M164_1075.
* L-Glutamine => Ammonia. L-Glutamine + H2O <=> L-Glutamate + Ammonia (R00256, EC 3.5.1.2, 6.3.5.5). Catalysed by carbamoyl-phosphate synthase large subunit: M164_1490; carbamoyl-phosphate synthase small subunit: M164_1491; phosphoribosylformylglycinamidine synthase subunit PurQ / glutaminase: M164_1501.
* 2-Oxoglutarate => L-Glutamate. L-Aspartate + 2-Oxoglutarate <=> Oxaloacetate + L-Glutamate (R00355, EC 2.6.1.1). Catalysed by aspartate aminotransferase: M164_1308.

## Other genes on the map
* M164_1987: conserved hypothetical protein [K05826]

## Modules complete in this genome
* Ornithine biosynthesis, mediated by LysW, glutamate => ornithine (M00763)
* Arginine biosynthesis, ornithine => arginine (M00844)
